ecoli_k12-draft (kshitijtandon/fisabio-gapseq-workshop): THRBIOSYN-GS
Organism: an organism or community that the file does not name
7 reactions and 5 genes.

reaction | equation | compartment | EC | gene rule | PMID
rxn00337_c0: ATP:L-aspartate 4-phosphotransferase | ATP + L-Aspartate ⇌ ADP + 4-Phospho-L-aspartate | cytosol | 2.7.2.4 | NP_414543.1 or NP_418375.1 | -
rxn01643_c0: L-Aspartate-4-semialdehyde:NADP+ oxidoreductase (phosphorylating) | Phosphate + NADP + L-Aspartate4-semialdehyde ⇌ H+ + NADPH + 4-Phospho-L-aspartate | cytosol | 1.2.1.11 | NP_417891.1 | -
rxn01301_c0: L-Homoserine:NAD+ oxidoreductase | H+ + NADH + L-Aspartate4-semialdehyde → NAD + L-Homoserine | cytosol | 1.1.1.3 | NP_414543.1 or NP_418375.1 | -
rxn01300_c0: ATP:L-homoserine O-phosphotransferase | ATP + L-Homoserine → H+ + ADP + O-Phospho-L-homoserine | cytosol | 2.7.1.39 | NP_414544.1 | -
rxn01069_c0: O-phospho-L-homoserine phosphate-lyase (adding water;L-threonine-forming) | H2O + O-Phospho-L-homoserine ⇌ Phosphate + L-Threonine | cytosol | 4.2.3.1 | NP_414545.1 | -
rxn01302_c0: L-Homoserine:NADP+ oxidoreductase | H+ + NADPH + L-Aspartate4-semialdehyde → NADP + L-Homoserine | cytosol | 1.1.1.3 | NP_414543.1 or NP_418375.1 | -
rxn03446_c0: O-Phospho-4-hydroxy-L-threonine phospho-lyase (adding water) | H2O + 4-(Phosphonooxy)-threonine ⇌ Phosphate + 4-Hydroxy-L-threonine | cytosol | 4.2.3.1 | NP_414545.1 | -

Genes: NP_414543.1, NP_418375.1, NP_414545.1, NP_414544.1, NP_417891.1